One subsystem of SRR9220387.asm1 (Gibbons-Lab/2021_microbiome_course_data), a genome-scale metabolic model of an organism or community that the file does not name: 162 reactions and 29 genes (part 2 of 2).
The model file names no subsystems; reactions are grouped by the subsystem or pathway that their identifiers have in BiGG, VMH, KEGG or MetaCyc, so a group may be only a fragment of its pathway.

83. Lysophospholipase L2 (2-acylglycerophosphoglycerol, n-C14:1)
   2-Acyl-sn-glycero-3-phosphoglycerol (n-C14:1) + H2O → Glycerophosphoglycerol + H+ + Tetradecenoate (n-C14:1)  (cytosol)
   Genes: k141_129_58
   MetaNetX MNXR101192

84. Lysophospholipase L2 (2-acylglycerophosphoglycerol, n-C16:1)
   2-Acyl-sn-glycero-3-phosphoglycerol (n-C16:1) + H2O → Glycerophosphoglycerol + H+ + Hexadecenoate (n-C16:1)  (cytosol)
   Genes: k141_129_58
   MetaNetX MNXR101194

85. Phosphatidylglycerol phosphate phosphatase (periplasm, n-C14:0), EC 3.1.3.27
   H2O + Phosphatidylglycerophosphate (didodecanoyl, n-C12:0) → Phosphatidylglycerol (didodecanoyl, n-C12:0) + Phosphate  (periplasm)
   Genes: k141_96_64 or k141_97_29
   MetaNetX MNXR102560

86. Cardiolipin synthase (periplasmic, n-C12:0)
   2 Phosphatidylglycerol (didodecanoyl, n-C12:0) ⇌ Cardiolipin (tetradodecanoyl, n-C12:0) + Glycerol  (periplasm)
   Genes: k141_164_70 or k141_29_4 or k141_74_136
   MetaNetX MNXR96781

87. Cardiolipin hydrolase (periplasm, n-C12:0)
   Cardiolipin (tetradodecanoyl, n-C12:0) + H2O → H+ + 1,2-didodecanoyl-sn-glycerol 3-phosphate + Phosphatidylglycerol (didodecanoyl, n-C12:0)  (periplasm)
   MetaNetX MNXR96774

88. Phospholipase A1 (phosphatidate, n-C12:0) (periplasm), EC 3.1.1.32
   H2O + 1,2-didodecanoyl-sn-glycerol 3-phosphate → 2-dodecanoyl-sn-glycerol 3-phosphate + Dodecanoate (n-C12:0)  (periplasm)
   Genes: k141_129_54
   MetaNetX MNXR102967

89. Phospholipase A2 (phosphatidate, n-C12:0) (periplasm), EC 3.1.1.4
   H2O + 1,2-didodecanoyl-sn-glycerol 3-phosphate → 1-dodecanoyl-sn-glycerol 3-phosphate + Dodecanoate (n-C12:0) + H+  (periplasm)
   Genes: k141_129_54
   MetaNetX MNXR102989

90. Lysophospholipase L1 (2-acylglycerophosphotidate, n-C12:0) (periplasm), EC 3.1.1.5
   1-dodecanoyl-sn-glycerol 3-phosphate + H2O → Dodecanoate (n-C12:0) + Glycerol 3-phosphate + H+  (periplasm)
   Genes: k141_117_22
   MetaNetX MNXR101141

91. Phospholipase A1 (phosphatidylglycerol, n-C12:0) (periplasm)
   H2O + Phosphatidylglycerol (didodecanoyl, n-C12:0) → 2-Acyl-sn-glycero-3-phosphoglycerol (n-C12:0) + Dodecanoate (n-C12:0) + H+  (periplasm)
   Genes: k141_129_54
   MetaNetX MNXR102981

92. Phospholipase A2 (phosphatidylglycerol, n-C12:0) (periplasm)
   H2O + Phosphatidylglycerol (didodecanoyl, n-C12:0) → 1-Acyl-sn-glycero-3-phosphoglycerol (n-C12:0) + Dodecanoate (n-C12:0) + H+  (periplasm)
   Genes: k141_129_54
   MetaNetX MNXR103003

93. Lysophospholipase L1 (2-acylglycerophosphoglycerol, n-C12:0) (periplasm)
   1-Acyl-sn-glycero-3-phosphoglycerol (n-C12:0) + H2O → Dodecanoate (n-C12:0) + Glycerophosphoglycerol + H+  (periplasm)
   Genes: k141_117_22
   MetaNetX MNXR101155

94. Glycerophosphodiester phosphodiesterase (Glycerophosphoglycerol), EC 3.1.4.46
   Glycerophosphoglycerol + H2O → Glycerol 3-phosphate + Glycerol + H+  (periplasm)
   Genes: k141_20_13
   MetaNetX MNXR100413

95. Cardiolipin synthase (periplasmic, n-C14:0)
   2 Phosphatidylglycerol (ditetradecanoyl, n-C14:0) ⇌ Cardiolipin (tetratetradecanoyl, n-C14:0) + Glycerol  (periplasm)
   Genes: k141_164_70 or k141_29_4 or k141_74_136
   MetaNetX MNXR96782

96. Cardiolipin hydrolase (periplasm, n-C14:0)
   Cardiolipin (tetratetradecanoyl, n-C14:0) + H2O → H+ + 1,2-ditetradecanoyl-sn-glycerol 3-phosphate + Phosphatidylglycerol (ditetradecanoyl, n-C14:0)  (periplasm)
   MetaNetX MNXR96775

97. Phosphatidate phosphatase (periplasmic, n-C14:0)
   H2O + 1,2-ditetradecanoyl-sn-glycerol 3-phosphate → 1,2-Diacyl-sn-glycerol (ditetradecanoyl, n-C14:0) + Phosphate  (periplasm)
   Genes: k141_96_64
   MetaNetX MNXR102348

98. Phospholipase A1 (phosphatidylglycerol, n-C14:0) (periplasm)
   H2O + Phosphatidylglycerol (ditetradecanoyl, n-C14:0) → 2-Acyl-sn-glycero-3-phosphoglycerol (n-C14:0) + H+ + Tetradecanoate (n-C14:0)  (periplasm)
   Genes: k141_129_54
   MetaNetX MNXR102982

99. Cardiolipin synthase (periplasmic, n-C14:1)
   2 Phosphatidylglycerol (ditetradec-7-enoyl, n-C14:1) ⇌ Cardiolipin (tetratetradec-7-enoyl, n-C14:1) + Glycerol  (periplasm)
   Genes: k141_164_70 or k141_29_4 or k141_74_136
   MetaNetX MNXR96783

100. Cardiolipin hydrolase (periplasm, n-C14:1)
   Cardiolipin (tetratetradec-7-enoyl, n-C14:1) + H2O → H+ + 1,2-ditetradec-7-enoyl-sn-glycerol 3-phosphate + Phosphatidylglycerol (ditetradec-7-enoyl, n-C14:1)  (periplasm)
   MetaNetX MNXR96776

101. Phospholipase A1 (phosphatidate, n-C14:1) (periplasm), EC 3.1.1.32
   H2O + 1,2-ditetradec-7-enoyl-sn-glycerol 3-phosphate → 2-tetradec-7-enoyl-sn-glycerol 3-phosphate + Tetradecenoate (n-C14:1)  (periplasm)
   Genes: k141_129_54
   MetaNetX MNXR102969

102. Phospholipase A2 (phosphatidate, n-C14:1) (periplasm), EC 3.1.1.4
   H2O + 1,2-ditetradec-7-enoyl-sn-glycerol 3-phosphate → 1-tetradec-7-enoyl-sn-glycerol 3-phosphate + H+ + Tetradecenoate (n-C14:1)  (periplasm)
   Genes: k141_129_54
   MetaNetX MNXR102991

103. Lysophospholipase L1 (2-acylglycerophosphotidate, n-C14:1) (periplasm), EC 3.1.1.5
   1-tetradec-7-enoyl-sn-glycerol 3-phosphate + H2O → Glycerol 3-phosphate + H+ + Tetradecenoate (n-C14:1)  (periplasm)
   Genes: k141_117_22
   MetaNetX MNXR101143

104. Phospholipase A1 (phosphatidylglycerol, n-C14:1) (periplasm)
   H2O + Phosphatidylglycerol (ditetradec-7-enoyl, n-C14:1) → 2-Acyl-sn-glycero-3-phosphoglycerol (n-C14:1) + H+ + Tetradecenoate (n-C14:1)  (periplasm)
   Genes: k141_129_54
   MetaNetX MNXR102983

105. Phospholipase A2 (phosphatidylglycerol, n-C14:1) (periplasm)
   H2O + Phosphatidylglycerol (ditetradec-7-enoyl, n-C14:1) → 1-Acyl-sn-glycero-3-phosphoglycerol (n-C14:1) + H+ + Tetradecenoate (n-C14:1)  (periplasm)
   Genes: k141_129_54
   MetaNetX MNXR103005

106. Lysophospholipase L1 (2-acylglycerophosphoglycerol, n-C14:1) (periplasm)
   1-Acyl-sn-glycero-3-phosphoglycerol (n-C14:1) + H2O → Glycerophosphoglycerol + H+ + Tetradecenoate (n-C14:1)  (periplasm)
   Genes: k141_117_22
   MetaNetX MNXR101157

107. Cardiolipin synthase (periplasmic, n-C16:0)
   2 Phosphatidylglycerol (dihexadecanoyl, n-C16:0) ⇌ Cardiolipin (tetrahexadecanoyl, n-C16:0) + Glycerol  (periplasm)
   Genes: k141_164_70 or k141_29_4 or k141_74_136
   MetaNetX MNXR96784

108. Cardiolipin hydrolase (periplasm, n-C16:0)
   Cardiolipin (tetrahexadecanoyl, n-C16:0) + H2O → H+ + 1,2-dihexadecanoyl-sn-glycerol 3-phosphate + Phosphatidylglycerol (dihexadecanoyl, n-C16:0)  (periplasm)
   MetaNetX MNXR96777

109. Phosphatidate phosphatase (periplasmic, n-C16:0), EC 3.1.3.4
   H2O + 1,2-dihexadecanoyl-sn-glycerol 3-phosphate → 1,2-Diacyl-sn-glycerol (dihexadecanoyl, n-C16:0) + Phosphate  (periplasm)
   Genes: k141_96_64
   MetaNetX MNXR102350

110. Phospholipase A1 (phosphatidylglycerol, n-C16:0) (periplasm)
   H2O + Phosphatidylglycerol (dihexadecanoyl, n-C16:0) → 2-Acyl-sn-glycero-3-phosphoglycerol (n-C16:0) + H+ + Hexadecanoate (n-C16:0)  (periplasm)
   Genes: k141_129_54
   MetaNetX MNXR102984

111. Cardiolipin synthase (periplasmic, n-C16:1)
   2 Phosphatidylglycerol (dihexadec-9-enoyl, n-C16:1) ⇌ Cardiolipin (tetrahexadec-9-enoyl, n-C16:1) + Glycerol  (periplasm)
   Genes: k141_164_70 or k141_29_4 or k141_74_136
   MetaNetX MNXR96786

112. Cardiolipin hydrolase (periplasm, n-C16:1)
   Cardiolipin (tetrahexadec-9-enoyl, n-C16:1) + H2O → H+ + 1,2-dihexadec-9-enoyl-sn-glycerol 3-phosphate + Phosphatidylglycerol (dihexadec-9-enoyl, n-C16:1)  (periplasm)
   MetaNetX MNXR96778

113. Phospholipase A1 (phosphatidate, n-C16:1) (periplasm)
   H2O + 1,2-dihexadec-9-enoyl-sn-glycerol 3-phosphate → 2-hexadec-9-enoyl-sn-glycerol 3-phosphate + Hexadecenoate (n-C16:1)  (periplasm)
   Genes: k141_129_54
   MetaNetX MNXR102971

114. Phospholipase A2 (phosphatidate, n-C16:1) (periplasm)
   H2O + 1,2-dihexadec-9-enoyl-sn-glycerol 3-phosphate → 1-hexadec-9-enoyl-sn-glycerol 3-phosphate + H+ + Hexadecenoate (n-C16:1)  (periplasm)
   Genes: k141_129_54
   MetaNetX MNXR102993

115. Lysophospholipase L1 (2-acylglycerophosphotidate, n-C16:1) (periplasm)
   1-hexadec-9-enoyl-sn-glycerol 3-phosphate + H2O → Glycerol 3-phosphate + H+ + Hexadecenoate (n-C16:1)  (periplasm)
   Genes: k141_117_22
   MetaNetX MNXR101145

116. Phospholipase A1 (phosphatidylglycerol, n-C16:1) (periplasm)
   H2O + Phosphatidylglycerol (dihexadec-9-enoyl, n-C16:1) → 2-Acyl-sn-glycero-3-phosphoglycerol (n-C16:1) + H+ + Hexadecenoate (n-C16:1)  (periplasm)
   Genes: k141_129_54
   MetaNetX MNXR102985

117. Phospholipase A2 (phosphatidylglycerol, n-C16:1) (periplasm)
   H2O + Phosphatidylglycerol (dihexadec-9-enoyl, n-C16:1) → 1-Acyl-sn-glycero-3-phosphoglycerol (n-C16:1) + H+ + Hexadecenoate (n-C16:1)  (periplasm)
   Genes: k141_129_54
   MetaNetX MNXR103007

118. Lysophospholipase L1 (2-acylglycerophosphoglycerol, n-C16:1) (periplasm)
   1-Acyl-sn-glycero-3-phosphoglycerol (n-C16:1) + H2O → Glycerophosphoglycerol + H+ + Hexadecenoate (n-C16:1)  (periplasm)
   Genes: k141_117_22
   MetaNetX MNXR101159

119. Cardiolipin synthase (periplasmic, n-C18:0)
   2 Phosphatidylglycerol (dioctadecanoyl, n-C18:0) ⇌ Cardiolipin (tetraoctadecanoyl, n-C18:0) + Glycerol  (periplasm)
   Genes: k141_164_70 or k141_29_4 or k141_74_136
   MetaNetX MNXR96787

120. Cardiolipin hydrolase (periplasm, n-C18:0)
   Cardiolipin (tetraoctadecanoyl, n-C18:0) + H2O → H+ + 1,2-dioctadecanoyl-sn-glycerol 3-phosphate + Phosphatidylglycerol (dioctadecanoyl, n-C18:0)  (periplasm)
   MetaNetX MNXR96779

121. Phosphatidate phosphatase (periplasmic, n-C18:0)
   H2O + 1,2-dioctadecanoyl-sn-glycerol 3-phosphate → 1,2-Diacyl-sn-glycerol (dioctadecanoyl, n-C18:0) + Phosphate  (periplasm)
   Genes: k141_96_64
   MetaNetX MNXR102354

122. Phospholipase A1 (phosphatidylglycerol, n-C18:0) (periplasm)
   H2O + Phosphatidylglycerol (dioctadecanoyl, n-C18:0) → 2-Acyl-sn-glycero-3-phosphoglycerol (n-C18:0) + H+ + Octadecanoate (n-C18:0)  (periplasm)
   Genes: k141_129_54
   MetaNetX MNXR102986

123. Cardiolipin synthase (periplasmic, n-C18:1)
   2 Phosphatidylglycerol (dioctadec-11-enoyl, n-C18:1) ⇌ Cardiolipin (tetraoctadec-11-enoyl, n-C18:1) + Glycerol  (periplasm)
   Genes: k141_164_70 or k141_29_4 or k141_74_136
   MetaNetX MNXR96788

124. Cardiolipin hydrolase (periplasm, n-C18:1)
   Cardiolipin (tetraoctadec-11-enoyl, n-C18:1) + H2O → H+ + 1,2-dioctadec-11-enoyl-sn-glycerol 3-phosphate + Phosphatidylglycerol (dioctadec-11-enoyl, n-C18:1)  (periplasm)
   MetaNetX MNXR96780

125. Phosphatidate phosphatase (periplasmic, n-C18:1)
   H2O + 1,2-dioctadec-11-enoyl-sn-glycerol 3-phosphate → 1,2-Diacyl-sn-glycerol (dioctadec-11-enoyl, n-C18:1) + Phosphate  (periplasm)
   Genes: k141_96_64
   MetaNetX MNXR102356

126. Phospholipase A1 (phosphatidylglycerol, n-C18:1) (periplasm)
   H2O + Phosphatidylglycerol (dioctadec-11-enoyl, n-C18:1) → 2-Acyl-sn-glycero-3-phosphoglycerol (n-C18:1) + H+ + Octadecenoate (n-C18:1)  (periplasm)
   Genes: k141_129_54
   MetaNetX MNXR102987

127. Phosphatidylglycerol phosphate phosphatase (periplasm, n-C14:0)
   H2O + Phosphatidylglycerophosphate (ditetradecanoyl, n-C14:0) → Phosphatidylglycerol (ditetradecanoyl, n-C14:0) + Phosphate  (periplasm)
   Genes: k141_96_64 or k141_97_29
   MetaNetX MNXR102561

128. Phosphatidylglycerol phosphate phosphatase (periplasm, n-C14:1)
   H2O + Phosphatidylglycerophosphate (ditetradec-7-enoyl, n-C14:1) → Phosphatidylglycerol (ditetradec-7-enoyl, n-C14:1) + Phosphate  (periplasm)
   Genes: k141_96_64 or k141_97_29
   MetaNetX MNXR102562

129. Phosphatidylglycerol phosphate phosphatase (periplasm, n-C16:0), EC 3.1.3.27
   H2O + Phosphatidylglycerophosphate (dihexadecanoyl, n-C16:0) → Phosphatidylglycerol (dihexadecanoyl, n-C16:0) + Phosphate  (periplasm)
   Genes: k141_96_64 or k141_97_29
   MetaNetX MNXR102563

130. Phosphatidylglycerol phosphate phosphatase (periplasm, n-C16:1), EC 3.1.3.27
   H2O + Phosphatidylglycerophosphate (dihexadec-9-enoyl, n-C16:1) → Phosphatidylglycerol (dihexadec-9-enoyl, n-C16:1) + Phosphate  (periplasm)
   Genes: k141_96_64 or k141_97_29
   MetaNetX MNXR102565

131. Phosphatidylglycerol phosphate phosphatase (periplasm, n-C18:0), EC 3.1.3.27
   H2O + Phosphatidylglycerophosphate (dioctadecanoyl, n-C18:0) → Phosphatidylglycerol (dioctadecanoyl, n-C18:0) + Phosphate  (periplasm)
   Genes: k141_96_64 or k141_97_29
   MetaNetX MNXR102566

132. Phosphatidylglycerol phosphate phosphatase (periplasm, n-C18:1), EC 3.1.3.27
   H2O + Phosphatidylglycerophosphate (dioctadec-11-enoyl, n-C18:1) → Phosphatidylglycerol (dioctadec-11-enoyl, n-C18:1) + Phosphate  (periplasm)
   Genes: k141_96_64 or k141_97_29
   MetaNetX MNXR102567

133. Phospholipase A1 (phosphatidylethanolamine, n-C12:0) (periplasm)
   H2O + Phosphatidylethanolamine (didodecanoyl, n-C12:0) → 2-Acyl-sn-glycero-3-phosphoethanolamine (n-C12:0) + Dodecanoate (n-C12:0) + H+  (periplasm)
   Genes: k141_129_54
   MetaNetX MNXR102974

134. Phospholipase A1 (phosphatidylethanolamine, n-C14:0) (periplasm)
   H2O + Phosphatidylethanolamine (ditetradecanoyl, n-C14:0) → 2-Acyl-sn-glycero-3-phosphoethanolamine (n-C14:0) + H+ + Tetradecanoate (n-C14:0)  (periplasm)
   Genes: k141_129_54
   MetaNetX MNXR102975

135. Phospholipase A1 (phosphatidylethanolamine, n-C14:1) (periplasm)
   H2O + Phosphatidylethanolamine (ditetradec-7-enoyl, n-C14:1) → 2-Acyl-sn-glycero-3-phosphoethanolamine (n-C14:1) + H+ + Tetradecenoate (n-C14:1)  (periplasm)
   Genes: k141_129_54
   MetaNetX MNXR102976

136. Phospholipase A1 (phosphatidylethanolamine, n-C16:0) (periplasm), EC 3.1.1.32
   H2O + Phosphatidylethanolamine (dihexadecanoyl, n-C16:0) → 2-Acyl-sn-glycero-3-phosphoethanolamine (n-C16:0) + H+ + Hexadecanoate (n-C16:0)  (periplasm)
   Genes: k141_129_54
   MetaNetX MNXR102977

137. Phospholipase A1 (phosphatidylethanolamine, n-C16:1) (periplasm)
   H2O + Phosphatidylethanolamine (dihexadec-9enoyl, n-C16:1) → 2-Acyl-sn-glycero-3-phosphoethanolamine (n-C16:1) + H+ + Hexadecenoate (n-C16:1)  (periplasm)
   Genes: k141_129_54
   MetaNetX MNXR102978

138. Phospholipase A1 (phosphatidylethanolamine, n-C18:0) (periplasm), EC 3.1.1.32
   H2O + Phosphatidylethanolamine (dioctadecanoyl, n-C18:0) → 2-Acyl-sn-glycero-3-phosphoethanolamine (n-C18:0) + H+ + Octadecanoate (n-C18:0)  (periplasm)
   Genes: k141_129_54
   MetaNetX MNXR102979

139. Phospholipase A1 (phosphatidylethanolamine, n-C18:1) (periplasm)
   H2O + Phosphatidylethanolamine (dioctadec-11-enoyl, n-C18:1) → 2-Acyl-sn-glycero-3-phosphoethanolamine (n-C18:1) + H+ + Octadecenoate (n-C18:1)  (periplasm)
   Genes: k141_129_54
   MetaNetX MNXR102980

140. Phospholipase A2 (phosphatidylethanolamine, n-C12:0) (periplasm)
   H2O + Phosphatidylethanolamine (didodecanoyl, n-C12:0) → 1-Acyl-sn-glycero-3-phosphoethanolamine (n-C12:0) + Dodecanoate (n-C12:0) + H+  (periplasm)
   Genes: k141_129_54
   MetaNetX MNXR102996

141. Lysophospholipase L1 (2-acylglycerophosphoethanolamine, n-C12:0) (periplasm)
   1-Acyl-sn-glycero-3-phosphoethanolamine (n-C12:0) + H2O → Dodecanoate (n-C12:0) + Sn-Glycero-3-phosphoethanolamine + H+  (periplasm)
   Genes: k141_117_22
   MetaNetX MNXR101148

142. Glycerophosphodiester phosphodiesterase (Glycerophosphoethanolamine), EC 3.1.4.2, 3.1.4.46
   Sn-Glycero-3-phosphoethanolamine + H2O → Ethanolamine + Glycerol 3-phosphate + H+  (periplasm)
   Genes: k141_20_13
   Rhea 29319, 29320; KEGG R01470; MetaNetX MNXR100411

143. Phospholipase A2 (phosphatidylethanolamine, n-C14:1) (periplasm)
   H2O + Phosphatidylethanolamine (ditetradec-7-enoyl, n-C14:1) → 1-Acyl-sn-glycero-3-phosphoethanolamine (n-C14:1) + H+ + Tetradecenoate (n-C14:1)  (periplasm)
   Genes: k141_129_54
   MetaNetX MNXR102998

144. Lysophospholipase L1 (2-acylglycerophosphoethanolamine, n-C14:1) (periplasm)
   1-Acyl-sn-glycero-3-phosphoethanolamine (n-C14:1) + H2O → Sn-Glycero-3-phosphoethanolamine + H+ + Tetradecenoate (n-C14:1)  (periplasm)
   Genes: k141_117_22
   MetaNetX MNXR101150

145. Phospholipase A2 (phosphatidylethanolamine, n-C16:1) (periplasm)
   H2O + Phosphatidylethanolamine (dihexadec-9enoyl, n-C16:1) → 1-Acyl-sn-glycero-3-phosphoethanolamine (n-C16:1) + H+ + Hexadecenoate (n-C16:1)  (periplasm)
   Genes: k141_129_54
   MetaNetX MNXR103000

146. Lysophospholipase L1 (2-acylglycerophosphoethanolamine, n-C16:1) (periplasm)
   1-Acyl-sn-glycero-3-phosphoethanolamine (n-C16:1) + H2O → Sn-Glycero-3-phosphoethanolamine + H+ + Hexadecenoate (n-C16:1)  (periplasm)
   Genes: k141_117_22
   MetaNetX MNXR101152

147. CDP-Diacylglycerol pyrophostatase (n-C14:0), EC 3.6.1.26
   CDP-1,2-ditetradecanoylglycerol + H2O → CMP + 2 H+ + 1,2-ditetradecanoyl-sn-glycerol 3-phosphate  (cytosol)
   Genes: k141_102_70
   MetaNetX MNXR96501

148. CDP-diacylglycerol synthetase (n-C14:0), EC 2.7.7.41
   CTP + H+ + 1,2-ditetradecanoyl-sn-glycerol 3-phosphate → CDP-1,2-ditetradecanoylglycerol + Diphosphate  (cytosol)
   Genes: k141_141_35 or k141_1_2
   MetaNetX MNXR97155

149. Phosphatidate phosphatase (n-C14:0)
   H2O + 1,2-ditetradecanoyl-sn-glycerol 3-phosphate → 1,2-Diacyl-sn-glycerol (ditetradecanoyl, n-C14:0) + Phosphate  (cytosol)
   Genes: k141_96_64
   MetaNetX MNXR102348

150. Diacylglycerol kinase (n-C14:0)
   1,2-Diacyl-sn-glycerol (ditetradecanoyl, n-C14:0) + ATP → ADP + H+ + 1,2-ditetradecanoyl-sn-glycerol 3-phosphate  (cytosol)
   Genes: k141_148_96
   MetaNetX MNXR97092

151. CDP-Diacylglycerol pyrophostatase (n-C16:0), EC 3.6.1.26
   CDP-1,2-dihexadecanoylglycerol + H2O → CMP + 2 H+ + 1,2-dihexadecanoyl-sn-glycerol 3-phosphate  (cytosol)
   Genes: k141_102_70
   MetaNetX MNXR96503

152. CDP-diacylglycerol synthetase (n-C16:0), EC 2.7.7.41
   CTP + H+ + 1,2-dihexadecanoyl-sn-glycerol 3-phosphate → CDP-1,2-dihexadecanoylglycerol + Diphosphate  (cytosol)
   Genes: k141_141_35 or k141_1_2
   MetaNetX MNXR97157

153. Phosphatidate phosphatase (n-C16:0), EC 3.1.3.4
   H2O + 1,2-dihexadecanoyl-sn-glycerol 3-phosphate → 1,2-Diacyl-sn-glycerol (dihexadecanoyl, n-C16:0) + Phosphate  (cytosol)
   Genes: k141_96_64
   MetaNetX MNXR102350

154. Diacylglycerol kinase (n-C16:0), EC 2.7.1.107
   1,2-Diacyl-sn-glycerol (dihexadecanoyl, n-C16:0) + ATP → ADP + H+ + 1,2-dihexadecanoyl-sn-glycerol 3-phosphate  (cytosol)
   Genes: k141_147_25 or k141_148_96
   MetaNetX MNXR97094

155. CDP-Diacylglycerol pyrophostatase (n-C18:0), EC 3.6.1.26
   CDP-1,2-dioctadecanoylglycerol + H2O → CMP + 2 H+ + 1,2-dioctadecanoyl-sn-glycerol 3-phosphate  (cytosol)
   Genes: k141_102_70
   MetaNetX MNXR96506

156. CDP-diacylglycerol synthetase (n-C18:0), EC 2.7.7.41
   CTP + H+ + 1,2-dioctadecanoyl-sn-glycerol 3-phosphate → CDP-1,2-dioctadecanoylglycerol + Diphosphate  (cytosol)
   Genes: k141_141_35 or k141_1_2
   MetaNetX MNXR97160

157. Phosphatidate phosphatase (n-C18:0)
   H2O + 1,2-dioctadecanoyl-sn-glycerol 3-phosphate → 1,2-Diacyl-sn-glycerol (dioctadecanoyl, n-C18:0) + Phosphate  (cytosol)
   Genes: k141_96_64
   MetaNetX MNXR102354

158. Diacylglycerol kinase (n-C18:0)
   1,2-Diacyl-sn-glycerol (dioctadecanoyl, n-C18:0) + ATP → ADP + H+ + 1,2-dioctadecanoyl-sn-glycerol 3-phosphate  (cytosol)
   Genes: k141_148_96
   MetaNetX MNXR97098

159. CDP-Diacylglycerol pyrophostatase (n-C18:1), EC 3.6.1.26
   CDP-1,2-dioctadec-11-enoylglycerol + H2O → CMP + 2 H+ + 1,2-dioctadec-11-enoyl-sn-glycerol 3-phosphate  (cytosol)
   Genes: k141_102_70
   MetaNetX MNXR96507

160. CDP-diacylglycerol synthetase (n-C18:1), EC 2.7.7.41
   CTP + H+ + 1,2-dioctadec-11-enoyl-sn-glycerol 3-phosphate → CDP-1,2-dioctadec-11-enoylglycerol + Diphosphate  (cytosol)
   Genes: k141_141_35 or k141_1_2
   MetaNetX MNXR97161

161. Phosphatidate phosphatase (n-C18:1)
   H2O + 1,2-dioctadec-11-enoyl-sn-glycerol 3-phosphate → 1,2-Diacyl-sn-glycerol (dioctadec-11-enoyl, n-C18:1) + Phosphate  (cytosol)
   Genes: k141_96_64
   MetaNetX MNXR102356

162. Diacylglycerol kinase (n-C18:1)
   1,2-Diacyl-sn-glycerol (dioctadec-11-enoyl, n-C18:1) + ATP → ADP + H+ + 1,2-dioctadec-11-enoyl-sn-glycerol 3-phosphate  (cytosol)
   Genes: k141_148_96
   MetaNetX MNXR97100

Subsystem: Glycerophospholipid metabolism